Gut microbiome atlas model msp_0985: Glycerophospholipid metabolism
Organism: [Mycoplasma] sp. CAG:472 (metagenomic species pangenome msp_0985)
6 reactions.
The model file names no subsystems; reactions are grouped by the subsystem or pathway that their identifiers have in BiGG, VMH, KEGG or MetaCyc, so a group may be only a fragment of its pathway.

1. sn-Glycerol-3-phosphate:NAD+ 2-oxidoreductase, EC 1.1.1.8, 1.1.1.94, 1.1.1.261
   NADH + H+ + Glycerone-phosphate => NAD + Glycerol-3-phosphate  (cytosol)

2. CDPdiacylglycerol:sn-glycerol-3-phosphate 3-phosphatidyltransferase, EC 2.7.8.5
   Glycerol-3-phosphate + CDP-diacylglycerol => CMP + Phosphatidylglycerophosphate  (cytosol)

3. sn-Glycero-3-phosphocholine glycerophosphohydrolase, EC 3.1.4.2, 3.1.4.46
   H2O + Glycerophosphocholine => Glycerol-3-phosphate + Choline  (cytosol)

4. sn-Glycero-3-phosphoethanolamine glycerophosphohydrolase, EC 3.1.4.2, 3.1.4.46
   H2O + Glycerophosphoethanolamine => Glycerol-3-phosphate + Aminoethanol  (cytosol)

5. CTP:phosphatidate cytidyltransferase, EC 2.7.7.41
   CTP + 1,2-diacyl-sn-glycerol 3-phosphate <=> PPi + CDP-diacylglycerol  (cytosol)

6. cardiolipin synthase, EC 2.7.8.-
   2 Phosphatidylglycerol <=> Glycerol + Cardiolipin  (cytosol)